phaeogem Thalassiosira pseudonana: L-phenylalanine degradation V
Organism: Thalassiosira pseudonana
3 reactions and 3 genes.

- L-phenylalanine + an N10-formyltetrahydrofolate + dioxygen => 4a-hydroxy-N10-formyltetrahydrofolate + L-tyrosine in the cytosol. simliar to phenylalanine-4-hydroxylase, encoded by (THAPSDRAFT_bd415) or (THAPSDRAFT_37098).
- 4a-hydroxy-N10-formyltetrahydrofolate => an N10-formyl-7,8-dihydrofolate + H2O in the cytosol. RXN-13908, encoded by THAPSDRAFT_37098.
- an N10-formyl-7,8-dihydrofolate + NADH + H+ => an N10-formyltetrahydrofolate + NAD+ in the cytosol. RXN-13909, encoded by THAPSDRAFT_269710.

Genes: THAPSDRAFT_bd415, THAPSDRAFT_37098, THAPSDRAFT_269710